Aedes_orthofinder_Recon3D (natJimenez/eukaryo_methods): genome-scale metabolic model of Homo sapiens
File Aedes_orthofinder_Recon3D.sbml in the GitHub repository natJimenez/eukaryo_methods.

The model has 3268 reactions, 3444 metabolites and 815 genes. Metabolites by compartment: cytosol 1346, extracellular space 620, mitochondria 567, endoplasmic reticulum 294, peroxisome/glyoxysome 249, lysosome 180, golgi apparatus 124, nucleus 63, inner mitochondrial compartment 1.
The model file names no subsystems; reactions are grouped by the subsystem or pathway that their identifiers have in BiGG, VMH, KEGG or MetaCyc, so a group may be only a fragment of its pathway.

Subsystems (reactions, genes):
- Transport, extracellular: 724, 80
- Fatty acid oxidation: 463, 40
- Transport, Mitochondrial: 228, 28
- Fatty acid synthesis: 154, 24
- Cholesterol metabolism: 131, 23
- Glycerophospholipid metabolism: 129, 66
- Carnitine shuttle: 86, 4
- Nucleotide Salvage Pathway: 68, 51
- Nucleotides: 63, 13
- Folate Metabolism: 55, 13
- Reactions with no subsystem: 53, 53
- Sphingolipid metabolism: 45, 43
- Inositol phosphate metabolism: 38, 35
- Chondroitin / heparan sulfate biosynthesis: 37, 18
- Keratan sulfate degradation: 33, 5
- Arginine and proline metabolism: 30, 21
- Alternate Carbon Metabolism: 30, 29
- Cofactor and Prosthetic Group Biosynthesis: 30, 32
- Valine, leucine, and isoleucine metabolism: 26, 28
- Starch and sucrose metabolism: 26, 15
- Glycolysis / Gluconeogenesis: 25, 19
- Tyrosine metabolism: 23, 22
- Transport, Endoplasmic Reticular: 23, 8
- Glycosylphosphatidylinositol (GPI)-anchor biosynthesis: 22, 19
- Pyruvate metabolism: 21, 24
- Tryptophan metabolism: 20, 21
- Keratan sulfate biosynthesis: 20, 3
- Bile acid synthesis: 20, 15
- Purine and Pyrimidine Biosynthesis: 19, 12
- Heparan sulfate degradation: 18, 6
- Chondroitin sulfate degradation: 17, 5
- Glycosphingolipid metabolism: 17, 12
- Citric Acid Cycle: 16, 20
- Steroid Metabolism: 16, 14
- EICOSANOID METABOLISM: 16, 12
- Pentose phosphate pathway: 15, 7
- Lysine metabolism: 14, 24
- Transport, Peroxisomal: 14, 5
- Glycine, serine and threonine metabolism: 13, 16
- Alanine and Aspartate Metabolism: 12, 13
- Aminosugar metabolism: 12, 10
- Drug metabolism: 12, 10
- Fatty acid elongation: 11, 3
- Cysteine Metabolism: 11, 9
- Phenylalanine metabolism: 11, 11
- Pyrimidine catabolism: 10, 6
- Fatty acid activation: 10, 6
- VITAMIN A METABOLISM: 10, 8
- ANDROGEN AND ESTROGEN SYNTHESIS AND METABOLISM: 10, 5
- Fatty Acid Metabolism: 9, 10
- Purine catabolism: 9, 7
- Arachidonic acid metabolism: 9, 4
- Glutamate metabolism: 8, 7
- Biotin metabolism: 8, 2
- Transport, Golgi Apparatus: 8, 7
- Pyrimidine metabolism: 8, 7
- Fructose and mannose metabolism: 8, 9
- Glutathione metabolism: 8, 8
- Glyoxylate and dicarboxylate metabolism: 8, 9
- Triacylglycerol Synthesis: 8, 25
- TETRAHYDROBIOPTERIN METABOLISM: 8, 5
- N-Glycan Degradation: 7, 5
- Bile Acid Biosynthesis: 7, 4
- Urea cycle/amino group metabolism: 7, 11
- Galactose metabolism: 7, 6
- NAD Metabolism: 7, 7
- Cell Envelope Biosynthesis: 7, 9
- Methionine and cysteine metabolism: 7, 9
- Citrate cycle (TCA cycle): 6, 6
- Steroid biosynthesis: 6, 6
- Propanoate metabolism: 5, 23
- ROS Detoxification: 5, 4
- Ubiquinone Biosynthesis: 5, 4
- beta-Alanine metabolism: 5, 7
- Nucleic acid degradation: 5, 2
- Glycine and Serine Metabolism: 5, 5
- PHOSPHATIDYLINOSITOL PHOSPHATE METABOLISM: 5, 5
- Transport: 5, 7
- Leukotriene metabolism: 5, 7
- Transport, Lysosomal: 4, 18
- Taurine and hypotaurine metabolism: 4, 4
- N-Glycan biosynthesis: 4, 3
- Blood Group Biosynthesis: 4, 1
- Histidine metabolism: 4, 7
- C5-Branched dibasic acid metabolism: 4, 3
- Tetrahydrobiopterin: 4, 4
- Glycerolipid metabolism: 4, 4
- Sterol Biosynthesis: 4, 4
- Fatty Acid Degradation: 4, 5
- Pyrimidine synthesis: 4, 5
- Ubiquinone synthesis: 4, 4
- Methylglyoxal Metabolism: 3, 3
- Pentose and glucuronate interconversions: 3, 3
- Heme Degradation: 3, 2
- Butanoate metabolism: 3, 10
- Tyrosine, Tryptophan, and Phenylalanine Metabolism: 3, 3
- Hyaluronan metabolism: 3, 2
- UREA CYCLE: 3, 4
- Transport, mitochondria: 3, 1
- Methionine Metabolism: 3, 4
- N-glycan metabolism: 3, 4
- Pantothenate and CoA biosynthesis: 3, 3
- Aminosugars metabolism: 2, 2
- Riboflavin metabolism: 2, 4
- D-arg and D-orn metabolism: 2, 1
- O-Glycan biosynthesis: 2, 5
- Heme Biosynthesis: 2, 3
- Porphyrin and chlorophyll metabolism: 2, 2
- Vitamin B6 metabolism: 2, 1
- Lysine degradation: 2, 2
- Valine, leucine and isoleucine degradation: 2, 4
- Alternate Carbon and Nitrogen source, Dipeptide Metabolism: 2, 2
- Nucleotide Metabolism: 2, 2
- Membrane Lipid Metabolism: 2, 2
- Aromatic Acid Breakdown: 2, 2
- Purine metabolism: 2, 3
- Oxidative Phosphorylation: 2, 4
- Anaplerotic Reactions: 2, 2
- Glyoxylate Metabolism: 2, 2
- CYP Metabolism: 1, 1
- Murein Recycling: 1, 1
- IMP Biosynthesis: 1, 1
- Pyrimidine Biosynthesis: 1, 1
- CoA Catabolism: 1, 2
- Nucleotide sugar metabolism: 1, 1
- Amino acids and related molecules: 1, 3
- Alanine, aspartate and glutamate metabolism: 1, 1
- One carbon pool by folate: 1, 1
- Homogentisate Pathway: 1, 1
- COA SYNTHESIS: 1, 2
- Cyanoamino acid metabolism: 1, 3
- lactose degradation II: 1, 1
- Squalene and cholesterol synthesis: 1, 1
- Thiamine metabolism: 1, 1
- SOB reactions: 1, 3
- LINOLEATE METABOLISM: 1, 1
- Xylose Metabolism: 1, 1
- Other Amino Acid Metabolism: 1, 4
- Glycine, serine, alanine, and threonine metabolism: 1, 1
- BLOOD GROUP SYNTHESIS: 1, 1
- Transport, Nuclear: 1, 1
- Sterol Metabolism: 1, 1
- D-Alanine metabolism: 1, 1
- Vitamin C metabolism: 1, 1
- Channel-type facilitator: 1, 1
- CoA Biosynthesis: 1, 1
- Exchange/demand reaction: 1, 1
- Central Metabolism: 1, 1
- Phospholipid Metabolism: 1, 2
- NAD Biosynthesis: 1, 1
- Amino acid metabolism: Proline and Arginine metabolism: 1, 1
- LIPOATE METABOLISM: 1, 1
- Ascorbate and aldarate metabolism: 1, 2
- Tyr, Phe, Trp Biosynthesis: 1, 1
- Redox Metabolism: 1, 1
- Nicotinate and nicotinamide metabolism: 1, 1
- Alternate Carbon and Nitrogen source, Amines and Polyamines Metabolism: 1, 2
- Folate biosynthesis: 1, 1
- Threonine and Lysine Metabolism: 1, 4
- Heme synthesis: 1, 1